Lactobacillus oris F0423 (Tjmoutinho/Lactobacillus): Transport
Organism: Limosilactobacillus oris F0423
85 reactions and 54 genes.
The model file names no subsystems; reactions are grouped by the subsystem or pathway that their identifiers have in BiGG, VMH, KEGG or MetaCyc, so a group may be only a fragment of its pathway.

1. hydrogenase (ubiquinone-8: 2 protons), EC 1.18.99.1
   2 H+ [cytosol] + H2 [cytosol] + Ubiquinone-8 [cytosol] => 2 H+ [extracellular] + Ubiquinol-8 [cytosol]
   Genes: 944562_._4_._peg_._1880

2. L-methionine R-oxide transport via ABC system
   H2O [cytosol] + ATP [cytosol] + L-methionine R-oxide [extracellular] => ADP [cytosol] + Phosphate [cytosol] + H+ [cytosol] + L-methionine R-oxide [cytosol]
   Genes: (944562_._4_._peg_._1312 or 944562_._4_._peg_._799 or 944562_._4_._peg_._949) and (944562_._4_._peg_._1314 or 944562_._4_._peg_._952)

3. Lead (Pb+2) ABC transporter
   H2O [cytosol] + ATP [cytosol] + Pb [cytosol] => ADP [cytosol] + Phosphate [cytosol] + H+ [cytosol] + Pb [extracellular]
   Genes: 944562_._4_._peg_._1581 or 944562_._4_._peg_._484 or 944562_._4_._peg_._965

4. glycine transport in/out via proton symport, EC 2.A.3.1.-
   Glycine [extracellular] + H+ [extracellular] <=> Glycine [cytosol] + H+ [cytosol]
   Genes: 944562_._4_._peg_._222 or 944562_._4_._peg_._223 or 944562_._4_._peg_._791

5. Transport of putrescine, extracellular
   H+ [extracellular] + Putrescine [extracellular] => H+ [cytosol] + Putrescine [cytosol]
   Genes: 944562_._4_._peg_._1735

6. putrescine/ornithine antiporter
   Ornithine [cytosol] + Putrescine [extracellular] <=> Ornithine [extracellular] + Putrescine [cytosol]
   Genes: 944562_._4_._peg_._1735

7. salicin transport via PEP:Pyr PTS
   Phosphoenolpyruvate [cytosol] + Salicin [extracellular] <=> Pyruvate [cytosol] + Salicin-6P [cytosol]
   Genes: 944562_._4_._peg_._1807 or 944562_._4_._peg_._2028

8. D-glucosamine transport via PEP:Pyr PTS
   Phosphoenolpyruvate [cytosol] + GLUM [extracellular] <=> Pyruvate [cytosol] + D-Glucosamine phosphate [cytosol]
   Genes: 944562_._4_._peg_._1807 or 944562_._4_._peg_._2028

9. D-fructose transport via PEP:Pyr PTS
   Phosphoenolpyruvate [cytosol] + D-Fructose [extracellular] <=> Pyruvate [cytosol] + D-fructose-1-phosphate [cytosol]
   Genes: 944562_._4_._peg_._1807 or 944562_._4_._peg_._2028

10. mannitol transport via PEP:Pyr PTS
   Phosphoenolpyruvate [cytosol] + D-Mannitol [extracellular] <=> Pyruvate [cytosol] + D-mannitol-1-phosphate [cytosol]
   Genes: 944562_._4_._peg_._1807 or 944562_._4_._peg_._2028

11. maltose transport via PEP:Pyr PTS
   Phosphoenolpyruvate [cytosol] + Maltose [extracellular] <=> Pyruvate [cytosol] + maltose-6-phosphate [cytosol]
   Genes: 944562_._4_._peg_._1807 or 944562_._4_._peg_._2028

12. sucrose transport via PEP:Pyr PTS
   Phosphoenolpyruvate [cytosol] + Sucrose [extracellular] <=> Pyruvate [cytosol] + 6-Phosphosucrose [cytosol]
   Genes: 944562_._4_._peg_._1807 or 944562_._4_._peg_._2028

13. Galactitol transport via PEP:Pyr PTS
   Phosphoenolpyruvate [cytosol] + Dulcose [extracellular] <=> Pyruvate [cytosol] + Galactitol 1-phosphate [cytosol]
   Genes: 944562_._4_._peg_._1807 or 944562_._4_._peg_._2028

14. N-Acetyl-D-glucosamine transport via PEP:Pyr PTS
   Phosphoenolpyruvate [cytosol] + N-Acetyl-D-glucosamine [extracellular] <=> Pyruvate [cytosol] + N-Acetyl-D-glucosamine 6-phosphate [cytosol]
   Genes: 944562_._4_._peg_._1807 or 944562_._4_._peg_._2028

15. arbutin transport via PEP:Pyr PTS
   Phosphoenolpyruvate [cytosol] + Ursin [extracellular] <=> Pyruvate [cytosol] + Arbutin-6P [cytosol]
   Genes: 944562_._4_._peg_._1807 or 944562_._4_._peg_._2028

16. D-sorbitol transport via PEP:Pyr PTS
   Phosphoenolpyruvate [cytosol] + Sorbitol [extracellular] <=> Pyruvate [cytosol] + Sorbitol 6-phosphate [cytosol]
   Genes: 944562_._4_._peg_._1807 or 944562_._4_._peg_._2028

17. D-mannose transport via PEP:Pyr PTS
   Phosphoenolpyruvate [cytosol] + D-Mannose [extracellular] <=> Pyruvate [cytosol] + D-mannose-6-phosphate [cytosol]
   Genes: 944562_._4_._peg_._1807 or 944562_._4_._peg_._2028

18. D-glucose transport via PEP:Pyr PTS
   D-Glucose [extracellular] + Phosphoenolpyruvate [cytosol] <=> Pyruvate [cytosol] + D-glucose-6-phosphate [cytosol]
   Genes: 944562_._4_._peg_._1807 or 944562_._4_._peg_._2028

19. trehalose transport via PEP:Pyr PTS
   Phosphoenolpyruvate [cytosol] + TRHL [extracellular] <=> Pyruvate [cytosol] + Trehalose 6-phosphate [cytosol]
   Genes: 944562_._4_._peg_._1807 or 944562_._4_._peg_._2028

20. Cadmium-translocating P-type ATPase, EC 3.6.3.3, 3.6.3.46, 3.A.3.-.-
   H2O [cytosol] + ATP [cytosol] + Cd2+ [cytosol] => ADP [cytosol] + Phosphate [cytosol] + H+ [cytosol] + Cd2+ [extracellular]
   Genes: 944562_._4_._peg_._1581 or 944562_._4_._peg_._484 or 944562_._4_._peg_._965

21. H2Ot5
   H2O [cytosol] => H2O [extracellular]

22. Na+/glutamate symport
   L-Glutamate [extracellular] + Na+ [extracellular] <=> L-Glutamate [cytosol] + Na+ [cytosol]
   Genes: 944562_._4_._peg_._1157

23. 4-aminobutyrate/glutamate antiport
   L-Glutamate [extracellular] + GABA [cytosol] <=> L-Glutamate [cytosol] + GABA [extracellular]
   Genes: 944562_._4_._peg_._1964

24. NAD(P) transhydrogenase, EC 1.6.1.1
   NADH [cytosol] + NADP [cytosol] + 2 H+ [extracellular] <=> NAD [cytosol] + NADPH [cytosol] + 2 H+ [cytosol]
   Genes: (944562_._4_._peg_._1656 or 944562_._4_._peg_._1657) and 944562_._4_._peg_._1655

25. D-gluconate transport via proton symport, reversible
   H+ [extracellular] + GLCN [extracellular] <=> H+ [cytosol] + GLCN [cytosol]
   Genes: 944562_._4_._peg_._770

26. iron (II) transport via ABC system
   H2O [cytosol] + ATP [cytosol] + Fe2+ [extracellular] => ADP [cytosol] + Phosphate [cytosol] + H+ [cytosol] + Fe2+ [cytosol]
   Genes: 944562_._4_._peg_._435

27. NMN permease
   Nicotinamide ribonucleotide [extracellular] <=> Nicotinamide ribonucleotide [cytosol]
   Genes: 944562_._4_._peg_._36

28. phosphate-transporting ATPase, EC 3.6.3.27, 3.A.1.7.-, 7.3.2.1
   H2O [cytosol] + ATP [cytosol] + Phosphate [extracellular] <=> ADP [cytosol] + 2 Phosphate [cytosol] + H+ [cytosol]
   Genes: 944562_._4_._peg_._1244 and 944562_._4_._peg_._1245 and 944562_._4_._peg_._1246 and 944562_._4_._peg_._1247

29. nonpolar-amino-acid-transporting ATPase, EC 3.6.3.22
   H2O [cytosol] + ATP [cytosol] + L-Methionine [extracellular] => ADP [cytosol] + Phosphate [cytosol] + L-Methionine [cytosol] + H+ [cytosol]
   Genes: (944562_._4_._peg_._1312 or 944562_._4_._peg_._799 or 944562_._4_._peg_._949) and (944562_._4_._peg_._1314 or 944562_._4_._peg_._952)

30. cytochrome oxidase bo3 (ubiquinol-8: 2.5 protons)
   0.5 O2 [cytosol] + 2.5 H+ [cytosol] + Ubiquinol-8 [cytosol] => H2O [cytosol] + 2.5 H+ [extracellular] + Ubiquinone-8 [cytosol]
   Genes: 944562_._4_._peg_._1879 and 944562_._4_._peg_._1880

31. zinc transport via ABC system, EC 3.A.1.15.-, 7.2.2.s
   H2O [cytosol] + ATP [cytosol] + Zn2+ [extracellular] => ADP [cytosol] + Phosphate [cytosol] + Zn2+ [cytosol] + H+ [cytosol]
   Genes: 944562_._4_._peg_._417

32. 2-dehydro-3-deoxy-D-gluconate transport via proton symport, reversible
   H+ [extracellular] + 2-keto-3-deoxygluconate [extracellular] <=> H+ [cytosol] + 2-keto-3-deoxygluconate [cytosol]
   Genes: 944562_._4_._peg_._962

33. D-serine transport via proton symport, EC 2.A.3.1.-
   H+ [extracellular] + D-Serine [extracellular] <=> H+ [cytosol] + D-Serine [cytosol]
   Genes: 944562_._4_._peg_._222 or 944562_._4_._peg_._223 or 944562_._4_._peg_._791

34. SERt2, EC 2.A.42.-.-
   L-Serine [extracellular] + H+ [extracellular] <=> L-Serine [cytosol] + H+ [cytosol]
   Genes: 944562_._4_._peg_._222 or 944562_._4_._peg_._223 or 944562_._4_._peg_._791

35. D-xylose transport in via proton symport
   H+ [extracellular] + Xylose [extracellular] <=> H+ [cytosol] + Xylose [cytosol]
   Genes: 944562_._4_._peg_._1763 or (944562_._4_._peg_._1666 or 944562_._4_._peg_._1772)

36. D-methionine transport via ABC system, EC 7.4.2.j
   H2O [cytosol] + ATP [cytosol] + D-Methionine [extracellular] => ADP [cytosol] + Phosphate [cytosol] + H+ [cytosol] + D-Methionine [cytosol]
   Genes: (944562_._4_._peg_._1312 or 944562_._4_._peg_._799 or 944562_._4_._peg_._949) and (944562_._4_._peg_._1314 or 944562_._4_._peg_._952)

37. Xanthine ion-coupled transport, EC 2.A.40.-.-
   H+ [extracellular] + XAN [extracellular] <=> H+ [cytosol] + XAN [cytosol]
   Genes: 944562_._4_._peg_._1089 or 944562_._4_._peg_._1994

38. allantoin transport in via proton symport
   H+ [extracellular] + Allantoin [extracellular] <=> H+ [cytosol] + Allantoin [cytosol]
   Genes: 944562_._4_._peg_._1564

39. D-alanine transport via proton symport, EC 2.A.3.1.-
   H+ [extracellular] + D-Alanine [extracellular] <=> H+ [cytosol] + D-Alanine [cytosol]
   Genes: (944562_._4_._peg_._222 or 944562_._4_._peg_._223 or 944562_._4_._peg_._791) or (944562_._4_._peg_._222 or 944562_._4_._peg_._223 or 944562_._4_._peg_._791)

40. D-galactose transport in via proton symport
   H+ [extracellular] + Galactose [extracellular] <=> H+ [cytosol] + Galactose [cytosol]
   Genes: 944562_._4_._peg_._1648

41. cytosine transport in via proton symport
   H+ [extracellular] + Cytosine [extracellular] <=> H+ [cytosol] + Cytosine [cytosol]
   Genes: 944562_._4_._peg_._1564

42. Na+/malate symporter
   L-Malate [extracellular] + Na+ [extracellular] <=> L-Malate [cytosol] + Na+ [cytosol]
   Genes: 944562_._4_._peg_._874

43. Maltose permease MAL31, EC 2.A.56.-.-
   H+ [extracellular] + L-Malate [extracellular] <=> H+ [cytosol] + L-Malate [cytosol]
   Genes: 944562_._4_._peg_._874

44. Thiamine transporter
   H+ [extracellular] + Thiamin [extracellular] <=> H+ [cytosol] + Thiamin [cytosol]
   Genes: 944562_._4_._peg_._1564

45. L-lysine reversible transport via proton symport
   L-Lysine [extracellular] + H+ [extracellular] <=> L-Lysine [cytosol] + H+ [cytosol]
   Genes: 944562_._4_._peg_._1883 or 944562_._4_._peg_._2015

46. ATP phosphohydrolase (ferric-ion-transporting), EC 3.6.3.30, 7.2.2.e
   H2O [cytosol] + ATP [cytosol] + fe3 [extracellular] => ADP [cytosol] + Phosphate [cytosol] + H+ [cytosol] + fe3 [cytosol]

47. Proton sodium antiport
   H+ [cytosol] + Na+ [extracellular] <=> H+ [extracellular] + Na+ [cytosol]
   Genes: 944562_._4_._peg_._924 or 944562_._4_._peg_._1113 or 944562_._4_._peg_._1113

48. Nitrate reductase (Menaquinol-8)
   2 H+ [cytosol] + Nitrate [cytosol] + Menaquinol 8 [cytosol] <=> H2O [cytosol] + 2 H+ [extracellular] + Nitrite [cytosol] + Menaquinone 8 [cytosol]
   Genes: 944562_._4_._peg_._989 and 944562_._4_._peg_._990 and 944562_._4_._peg_._991 and 944562_._4_._peg_._992

49. manganese transport in via proton symport, EC 2.A.55.-.-
   Mn2+ [extracellular] + H+ [extracellular] => Mn2+ [cytosol] + H+ [cytosol]
   Genes: 944562_._4_._peg_._1214 or 944562_._4_._peg_._967

50. cobalt transport in/out via permease (no H+)
   Co2+ [cytosol] <=> Co2+ [extracellular]
   Genes: 944562_._4_._peg_._1088

51. Nitrate reductase (Ubiquinol-8), EC 1.7.99.4
   2 H+ [cytosol] + Nitrate [cytosol] + Ubiquinol-8 [cytosol] => H2O [cytosol] + 2 H+ [extracellular] + Nitrite [cytosol] + Ubiquinone-8 [cytosol]
   Genes: 944562_._4_._peg_._989 and 944562_._4_._peg_._990 and 944562_._4_._peg_._991 and 944562_._4_._peg_._992

52. L-methionine S-oxide transport via ABC system
   H2O [cytosol] + ATP [cytosol] + L-Methionine S-oxide [extracellular] => ADP [cytosol] + Phosphate [cytosol] + H+ [cytosol] + L-Methionine S-oxide [cytosol]
   Genes: (944562_._4_._peg_._1312 or 944562_._4_._peg_._799 or 944562_._4_._peg_._949) and (944562_._4_._peg_._1314 or 944562_._4_._peg_._952)

53. chlorideion transport out via diffusion
   Cl- [cytosol] <=> Cl- [extracellular]
   Genes: 944562_._4_._peg_._18

54. Transport of a-ketoglutarate, extracellular, EC 2.A.1.6.-
   2-Oxoglutarate [extracellular] + H+ [extracellular] <=> 2-Oxoglutarate [cytosol] + H+ [cytosol]
   Genes: 944562_._4_._peg_._874

55. Mercury (Hg+2) ABC transporter
   H2O [cytosol] + ATP [cytosol] + Hg2+ [cytosol] => ADP [cytosol] + Phosphate [cytosol] + H+ [cytosol] + Hg2+ [extracellular]
   Genes: 944562_._4_._peg_._1581 or 944562_._4_._peg_._484 or 944562_._4_._peg_._965

56. cytochrome oxidase bd (menaquinol-8: 2 protons)
   0.5 O2 [cytosol] + 2 H+ [cytosol] + Menaquinol 8 [cytosol] => H2O [cytosol] + 2 H+ [extracellular] + Menaquinone 8 [cytosol]
   Genes: 944562_._4_._peg_._1880 or 944562_._4_._peg_._1879

57. O2 transport via diffusion
   O2 [extracellular] <=> O2 [cytosol]

58. Uracil permease, EC 2.A.40.-.-
   H+ [extracellular] + Uracil [extracellular] <=> H+ [cytosol] + Uracil [cytosol]
   Genes: 944562_._4_._peg_._1564

59. Potassium uptake, EC 1.A.1.-.-
   K+ [extracellular] <=> K+ [cytosol]
   Genes: 944562_._4_._peg_._249

60. Lactose transport via proton symport
   H+ [extracellular] + LACT [extracellular] <=> H+ [cytosol] + LACT [cytosol]
   Genes: 944562_._4_._peg_._1672

61. thiamine transport via ABC system, EC 7.6.2.p
   H2O [cytosol] + ATP [cytosol] + Thiamin [extracellular] => ADP [cytosol] + Phosphate [cytosol] + H+ [cytosol] + Thiamin [cytosol]
   Genes: 944562_._4_._peg_._1109 and 944562_._4_._peg_._1110

62. CO2 transporter via diffusion
   CO2 [extracellular] <=> CO2 [cytosol]

63. sulfate transport in via proton symport, EC 2.A.53.-.-
   Sulfate [extracellular] + H+ [extracellular] => Sulfate [cytosol] + H+ [cytosol]

64. NADH dehydrogenase (demethylmenaquinone-8 & 2.8 protons), EC 1.6.5.3
   NAD [cytosol] + 2.8 H+ [extracellular] + 2-Demethylmenaquinol 8 [cytosol] => NADH [cytosol] + 3.8 H+ [cytosol] + 2-Demethylmenaquinone 8 [cytosol]

65. L-valine transport in via proton symport
   H+ [extracellular] + L-Valine [extracellular] => H+ [cytosol] + L-Valine [cytosol]

66. spermidine transport via ABC system, EC 3.6.3.31
   H2O [cytosol] + ATP [cytosol] + Spermidine [extracellular] => ADP [cytosol] + Phosphate [cytosol] + H+ [cytosol] + Spermidine [cytosol]

67. calcium transport in/out via proton antiporter, EC 2.A.19.-.-
   Ca2+ [extracellular] + H+ [cytosol] => Ca2+ [cytosol] + H+ [extracellular]

68. TYRt6, EC 2.A.3.1.-
   H+ [extracellular] + L-Tyrosine [extracellular] => H+ [cytosol] + L-Tyrosine [cytosol]

69. HISt2
   H+ [extracellular] + L-Histidine [extracellular] => H+ [cytosol] + L-Histidine [cytosol]

70. ATP phosphohydrolase (polar-amino-acid-importing), EC 3.6.3.21
   H2O [cytosol] + ATP [cytosol] + L-Cysteine [extracellular] => ADP [cytosol] + Phosphate [cytosol] + H+ [cytosol] + L-Cysteine [cytosol]

71. Heme transport via ABC system
   H2O [cytosol] + ATP [cytosol] + Heme [extracellular] => ADP [cytosol] + Phosphate [cytosol] + Heme [cytosol] + H+ [cytosol]

72. PHEt6, EC 2.A.3.1.-
   L-Phenylalanine [extracellular] + H+ [extracellular] => L-Phenylalanine [cytosol] + H+ [cytosol]

73. folate transport via proton simport
   H+ [extracellular] + Folate [extracellular] => H+ [cytosol] + Folate [cytosol]

74. oxidized glutathione irreversible uniport
   Oxidized glutathione [extracellular] => Oxidized glutathione [cytosol]

75. Menaquinone transport
   Menaquinone 7 [extracellular] => Menaquinone 7 [cytosol]

76. CoA transporter
   CoA [extracellular] => CoA [cytosol]

77. Branched chain amino acid:H+ symporter (Leucine)
   H+ [extracellular] + L-Leucine [extracellular] => H+ [cytosol] + L-Leucine [cytosol]

78. Octadecanoate transport via proton symport
   H+ [extracellular] + ocdca [extracellular] => H+ [cytosol] + ocdca [cytosol]

79. Branched chain amino acid:H+ symporter (Isoleucine)
   H+ [extracellular] + L-Isoleucine [extracellular] => H+ [cytosol] + L-Isoleucine [cytosol]

80. riboflavin transport in via proton symport
   H+ [extracellular] + Riboflavin [extracellular] => H+ [cytosol] + Riboflavin [cytosol]

81. L-tryptophan transport in via proton symport, EC 2.A.3.1.-
   L-Tryptophan [extracellular] + H+ [extracellular] => L-Tryptophan [cytosol] + H+ [cytosol]

82. Copper transport via ABC system
   H2O [cytosol] + ATP [cytosol] + Cu2+ [extracellular] => ADP [cytosol] + Phosphate [cytosol] + Cu2+ [cytosol] + H+ [cytosol]
   Genes: 944562_._4_._peg_._1581 or 944562_._4_._peg_._484 or 944562_._4_._peg_._965

83. Copper-transporting ATPase, EC 3.6.3.-, 3.6.3.4, 3.A.3.-.-
   H2O [cytosol] + ATP [cytosol] + Cu2+ [cytosol] => ADP [cytosol] + Phosphate [cytosol] + Cu2+ [extracellular] + H+ [cytosol]
   Genes: 944562_._4_._peg_._1581 or 944562_._4_._peg_._484 or 944562_._4_._peg_._965

84. Mg2+-importing ATPase, EC 3.6.3.2, 7.2.2.m
   H2O [cytosol] + ATP [cytosol] + Mg [extracellular] => ADP [cytosol] + Phosphate [cytosol] + H+ [cytosol] + Mg [cytosol]

85. magnesium transport in/out via permease (no H+), EC 1.A.35.-.-
   Mg [cytosol] <=> Mg [extracellular]
   Genes: 944562_._4_._peg_._1088